A KEGG organism pathway
Organism: Flavobacterium sp. SLB02 (Prokaryotes > Bacteria > Bacteroidota > Flavobacterium)
The steps and any description are KEGG's general ones. This genome's genes are matched to them by orthology.
Only part of this genome's gene assignments is listed here.

Reaction sequence 1 (genes listed for only part of it)
Step 1: D-Glucose 1-phosphate => dTDP-glucose. dTTP + D-Glucose 1-phosphate <=> Diphosphate + dTDP-glucose (R02328, EC 2.7.7.24). Catalysed by glucose-1-phosphate thymidylyltransferase: rfbA (GIY83_23165).
Step 2: dTDP-glucose => dTDP-4-oxo-6-deoxy-D-glucose. Reaction R06513.
Step 3: dTDP-4-oxo-6-deoxy-D-glucose <=> dTDP-4-dehydro-beta-L-rhamnose (R06514, EC 5.1.3.13). Catalysed by dTDP-4-dehydrorhamnose 3,5-epimerase: rfbC (GIY83_23155).
Step 4: dTDP-4-dehydro-beta-L-rhamnose => dTDP-L-rhamnose. dTDP-L-rhamnose + NADP+ <=> dTDP-4-dehydro-beta-L-rhamnose + NADPH + H+ (R02777, EC 1.1.1.133). Catalysed by dTDP-4-dehydrorhamnose reductase: rfbD (GIY83_23160).

Name of this pathway: Polyketide sugar unit biosynthesis - Flavobacterium sp. SLB02
KEGG pathway flz00523
Class: Metabolism > Metabolism of terpenoids and polyketides

Modules complete in this genome
  dTDP-L-Rha biosynthesis, Glc-1P => dTDP-L-Rha (M00793)
